AGORA2 Streptococcus pyogenes str Manfredo: Glutathione metabolism
Organism: Streptococcus pyogenes str Manfredo
3 reactions and 3 genes.

1. Alanyl Aminopeptidase (Cys-Gly) (AMPTASECG), EC 3.4.11.1, 3.4.11.2, 3.4.11.23, 3.4.13.-, 3.4.13.18
   L-cysteinylglycine + Water -> L-cysteine + Glycine  (cytosol)
   Genes: SPYM_RS03940 or SPYM_RS01725

2. Gamma-glutamyltransferase (GGTA), EC 2.3.2.2
   L-cysteinylglycine + L-glutamate -> Reduced glutathione + Water  (cytosol)

3. glutathione disulfide reductase (GTHRD), EC 1.8.1.7
   2 Reduced glutathione + Nicotinamide adenine dinucleotide phosphate <-> Oxidized glutathione + proton + Nicotinamide adenine dinucleotide phosphate - reduced  (cytosol)
   Genes: SPYM_RS05990